Arginine and proline metabolism in Cellulosimicrobium cellulans
Subsystem of 1710.44 (emmamglass/ProbioticsAndWomensHealth), a genome-scale metabolic model of Cellulosimicrobium cellulans. It holds 25 reactions and 43 genes.
The model file names no subsystems; reactions are grouped by the subsystem or pathway that their identifiers have in BiGG, VMH, KEGG or MetaCyc, so a group may be only a fragment of its pathway.
The model names genes by KEGG entries, such as cet:B8281_18350. These are probably homologs, not this organism's own genes.

reaction | equation | compartment | EC | gene rule | PMID
HPROa | trans-4-Hydroxy-L-proline + NAD <=> 3-Hydroxy-L-1-pyrroline-5-carboxylate + NADH + 2 H+ | cytosol | 1.5.1.2 | cet:B8281_18350 or acij:JS278_00711 | -
L-hydroxyproline dehydrogenase (NADP) | NADP + trans-4-Hydroxy-L-proline <=> NADPH + 2 H+ + 3-Hydroxy-L-1-pyrroline-5-carboxylate | cytosol | 1.5.1.2 | cet:B8281_18350 or acij:JS278_00711 | -
2-N-acetyl-L-ornithine:2-oxoglutarate 5-aminotransferase | N-Acetylornithine + 2-Oxoglutarate <=> 2-Acetamido-5-oxopentanoate + L-Glutamate | cytosol | 2.6.1.11 | cet:B8281_14240 | -
Amino-Acid N-Acetyltransferase | Acetyl-CoA + L-Glutamate => CoA + N-Acetyl-L-glutamate + H+ | cytosol | 2.3.1.1 | ade:Adeh_1022 or cet:B8281_18390 or pos:DT070_16340 or vfl:AL536_11395 or pei:H9L10_13330 or acx:Achr_30550 or afs:AFR_38750 or pami:JCM7686_0556 or jme:EEW87_011410 or bam:Bamb_5753 or acp:A2cp1_1084 or cet:B8281_14250 or noy:EXE57_16445 | -
ACETYLGLUTKIN-RXN | ATP + N-Acetyl-L-glutamate <=> n-acetylglutamyl-phosphate + ADP | cytosol | 2.7.2.8 | cet:B8281_14245 | -
N-Acetyl-G-Glutamyl-Phosphate Reductase, Irreversible, Mitochondrial | NADPH + H+ + n-acetylglutamyl-phosphate <=> NADP + Phosphate + 2-Acetamido-5-oxopentanoate | cytosol | 1.2.1.38 | cet:B8281_14255 | -
2-N-acetyl-L-ornithine:L-glutamate N-acetyltransferase | L-Glutamate + N-Acetylornithine <=> Ornithine + N-Acetyl-L-glutamate | cytosol | 2.3.1.35 | cet:B8281_14250 | -
Carbamoyl-phosphate:L-ornithine carbamoyltransferase | Ornithine + Carbamoylphosphate => Citrulline + Phosphate + H+ | cytosol | 2.1.3.3 | cet:B8281_14235 | -
L-Ornithine:2-oxo-acid aminotransferase | 2-Oxoglutarate + Ornithine <=> L-Glutamate + L-Glutamate5-semialdehyde | cytosol | 2.6.1.13 | gru:GCWB2_08140 or cet:B8281_07740 | -
ATP-L-glutamate 5-phosphotransferase | ATP + L-Glutamate <=> ADP + L-Glutamyl 5-phosphate | cytosol | 2.7.2.11 | cet:B8281_10405 | -
Glutamate-5-Semialdehyde Dehydrogenase, Glyoxysome | L-Glutamyl 5-phosphate + NADPH + H+ => L-Glutamate5-semialdehyde + NADP + Phosphate | cytosol | 1.2.1.41 | cet:B8281_10410 | -
L-Glutamate 5-semialdehyde:NAD+ oxidoreductase | H2O + NAD + L-Glutamate5-semialdehyde <=> NADH + L-Glutamate + 2 H+ | cytosol | 1.2.1.88, 1.5.1.12 | cet:B8281_08630 | -
L-Ornithine Ammonia-Lyase (Cyclizing; L-Proline-Forming) | Ornithine => L-Proline + NH3 | cytosol | 4.3.1.12 | car:cauri_1343 | -
1-pyrroline-5-carboxylate reductase | L-Proline + NADP <=> 1-Pyrroline-5-carboxylate + NADPH + 2 H+ | cytosol | 1.5.1.2 | cet:B8281_18350 or acij:JS278_00711 | -
1-pyrroline-5-carboxylate reductase | NAD + L-Proline <=> NADH + 2 H+ + 1-Pyrroline-5-carboxylate | cytosol | 1.5.1.2 | cet:B8281_18350 or acij:JS278_00711 | -
ARGINASE-RXN | H2O + L-Arginine <=> Ornithine + Urea | cytosol | 3.5.3.1 | cet:B8281_13910 | -
Acetyl-Coa:Putrescine N-Acetyltransferase | Putrescine + Acetyl-CoA => N-Acetylputrescine + CoA + H+ | cytosol | 2.3.1.57 | blh:BaLi_c23370 or nac:AQV86_03820 or eah:FA04_05950 or hall:LC1Hm_2442 or hmu:Hmuk_3105 | -
N-Acetylputrescine:oxygen | H2O + O2 + N-Acetylputrescine => N4-Acetylaminobutanal + NH3 + H2O2 | cytosol | 1.4.3.4 | cet:B8281_17400 | -
4-Guanidinobutanamide amidohydrolase | 4-Guanidinobutanamide + H2O => 4-Guanidinobutanoate + NH3 | cytosol | 3.5.1.4 | lagg:B0E33_10030 or cet:B8281_16525 or vei:Veis_0353 or cet:B8281_12680 | -
Creatinine iminohydrolase | Creatinine + H2O + H+ <=> N-Methylhydantoin + NH3 | cytosol | 3.5.4.1, 3.5.4.21 | cet:B8281_10550 or sfa:Sfla_2548 | -
5-Aminopentanoate:lipoate oxidoreductase (cyclizing) | (R)-Lipoic acid + 5-Aminopentanoate <=> D-Proline + Dihydrolipoate | cytosol | 1.21.4.1 | mdu:MDUV_00200 or sbh:SBI_01547 | -
ARGININE-DEIMINASE-RXN | L-Arginine + H2O => NH3 + Citrulline | cytosol | 3.5.3.6 | cet:B8281_04120 | -
Urea-1-carboxylate amidohydrolase | Allophanate + H2O + 3 H+ => 2 CO2 + 2 NH3 | cytosol | 3.5.1.54 | acb:A1S_1269 | -
1-Pyrroline-4-hydroxy-2-carboxylate aminohydrolase (decyclizing) | 2,5-Dioxopentanoate + NH3 => 1-Pyrroline-4-hydroxy-2-carboxylate + H2O + H+ | cytosol | 3.5.4.22 | rmr:Rmar_0494 | -
L-erythro-4-Hydroxyglutamate:NAD+ oxidoreductase | 4-Hydroxy-L-glutamate + NADH + 2 H+ <=> L-4-Hydroxyglutamatesemialdehyde + H2O + NAD | cytosol | 1.5.1.12, 1.5.99.8 | cet:B8281_08630 | -